A KEGG organism pathway
Organism: Geobacillus lituanicus (Prokaryotes > Bacteria > Bacilli > Geobacillus)
Derived from the reference map by orthology, which does not show that the pathway is active here.

Reactions
  2-Hydroxymuconate <=> gamma-Oxalocrotonate (R03966, EC 5.3.2.6). Catalysed by 4-oxalocrotonate tautomerase: GLN3_09760.
  2-Hydroxy-5-methyl-cis,cis-muconate <=> 2-Oxo-5-methyl-cis-muconate (R05389, EC 5.3.2.6). Catalysed by 4-oxalocrotonate tautomerase: GLN3_09760.
  5-Carboxy-2-oxohept-3-enedioate => 2-Hydroxyhepta-2,4-dienedioate. 5-Carboxy-2-oxohept-3-enedioate <=> 2-Hydroxyhepta-2,4-dienedioate + CO2 (R04380, EC 4.1.1.68). Catalysed by 5-oxopent-3-ene-1,2,5-tricarboxylate decarboxylase / 2-hydroxyhepta-2,4-diene-1,7-dioate isomerase: GLN3_07905.
  2-Hydroxyhepta-2,4-dienedioate => 2-Oxohept-3-enedioate. 2-Oxohept-3-enedioate <=> 2-Hydroxyhepta-2,4-dienedioate (R04134, EC 5.3.3.-). Catalysed by 5-oxopent-3-ene-1,2,5-tricarboxylate decarboxylase / 2-hydroxyhepta-2,4-diene-1,7-dioate isomerase: GLN3_07905.
  1-Hydroxymethylnaphthalene => 1-Naphthaldehyde. 1-Hydroxymethylnaphthalene + NAD+ <=> 1-Naphthaldehyde + NADH + H+ (R06917, EC 1.1.1.1). Catalysed by alcohol dehydrogenase, propanol-preferring: GLN3_13850.
  (2-Naphthyl)methanol => 2-Naphthaldehyde. (2-Naphthyl)methanol + NAD+ <=> 2-Naphthaldehyde + NADH + H+ (R06927, EC 1.1.1.1). Catalysed by alcohol dehydrogenase, propanol-preferring: GLN3_13850.

The pathway described above: Degradation of aromatic compounds - Geobacillus lituanicus
KEGG pathway gli01220
Class: Pathway map

Microorganisms are known to be capable of degrading diverse chemical substances including man-made chemicals in the environment that are mostly aromatic compounds. This diagram illustrates combination patterns of reaction modules for biodegradation of aromatic compounds, consisting of three main types of ring dihydroxylation modules, followed by meta- or ortho-cleavage modules, together with an optional preprocessing module for converting methyl group to carboxyl group on the aromatic ring.
